Path2Models BMID000000142682: Styrene degradation
Organism: Ruminococcus torques L2-14
1 reaction and 2 genes.
The model assigns no subsystems; reactions are grouped by the KEGG pathway of their KEGG reaction, so a group may be only a fragment of its pathway. Arrows are two-way because the pipeline did not curate directions.

reaction | equation | compartment | EC | gene rule | PMID
MNXR16160_i: R05508 | (S)-lactate + acetyl-CoA(4-) <-> lactoyl-CoA(4-) + acetate | intracellular | 2.8.3.1 | RTO_09170 or RTO_23200 | -

Genes: RTO_09170, RTO_23200